Benzoate degradation in an organism or community that the file does not name
Subsystem of Psychrobacter_sp_S38_bc33_testmultiplegenomes (TheMEMOLab/SalmonMicrobialGenomeAtlas_SMGA), a genome-scale metabolic model of an organism or community that the file does not name. It holds 4 reactions and 7 genes.

- 2-Carboxy-2,5-dihydro-5-oxofuran-2-acetate + H+ => 5-Oxo-4,5-dihydrofuran-2-acetate + CO2 in the cytosol. 4-carboxymuconolactone decarboxylase (EC 4.1.1.44), encoded by Psychrobacter_sp._S38_bc33__testmultiplegenomes.RAST.CDS.182.
- 5-Oxo-4,5-dihydrofuran-2-acetate + H2O => 3-Oxoadipate + H+ in the cytosol. 3-oxoadipate enol-lactone hydrolase (EC 3.1.1.24), encoded by Psychrobacter_sp._S38_bc33__testmultiplegenomes.RAST.CDS.176.
- 3-Oxoadipate + Succinyl-CoA => 3-Oxoadipyl-CoA + Succinate in the cytosol. 3-oxoadipate CoA-transferase (EC 2.8.3.6), encoded by (Psychrobacter_sp._S38_bc33__testmultiplegenomes.RAST.CDS.2874 or Psychrobacter_sp._S38_bc33__testmultiplegenomes.RAST.CDS.2023) or (Psychrobacter_sp._S38_bc33__testmultiplegenomes.RAST.CDS.2873 or Psychrobacter_sp._S38_bc33__testmultiplegenomes.RAST.CDS.2022).
- CoA + 3-Oxoadipyl-CoA => Acetyl-CoA + Succinyl-CoA in the cytosol. 3-oxoadipyl-CoA thiolase (EC 2.3.1.16, 2.3.1.174), encoded by Psychrobacter_sp._S38_bc33__testmultiplegenomes.RAST.CDS.2886.